A KEGG organism pathway
Organism: Mycobacterium simiae (Prokaryotes > Bacteria > Actinomycetota > Mycobacterium)
Projected from a reference pathway through KEGG orthologs, so not all of it need apply to this organism.

[Reaction sequence 1]
1. Pyruvate => (S)-2-Acetolactate. (S)-2-Acetolactate + CO2 <=> 2 Pyruvate (R00226, EC 2.2.1.6). Catalysed by acetolactate synthase I/II/III large subunit: ilvB1 (MSIM_08320), MSIM_15500, MSIM_20390, MSIM_22300, ilvX (MSIM_29640), alsS (MSIM_44650); acetolactate synthase I/III small subunit: ilvH (MSIM_08310).
2. (S)-2-Acetolactate <=> 3-Hydroxy-3-methyl-2-oxobutanoic acid (R05071, EC 1.1.1.86). Catalysed by ketol-acid reductoisomerase: ilvC (MSIM_08300).
3. 3-Hydroxy-3-methyl-2-oxobutanoic acid => (R)-2,3-Dihydroxy-3-methylbutanoate. (R)-2,3-Dihydroxy-3-methylbutanoate + NADP+ <=> 3-Hydroxy-3-methyl-2-oxobutanoic acid + NADPH + H+ (R04440, EC 1.1.1.86). Catalysed by ketol-acid reductoisomerase: ilvC.
- Alternative to steps 2-3: (S)-2-Acetolactate => (R)-2,3-Dihydroxy-3-methylbutanoate. (R)-2,3-Dihydroxy-3-methylbutanoate + NADP+ <=> (S)-2-Acetolactate + NADPH + H+ (R04439, EC 1.1.1.86). Catalysed by ketol-acid reductoisomerase: ilvC.
4. (R)-2,3-Dihydroxy-3-methylbutanoate => 3-Methyl-2-oxobutanoic acid. (R)-2,3-Dihydroxy-3-methylbutanoate <=> 3-Methyl-2-oxobutanoic acid + H2O (R04441, EC 4.2.1.9). Catalysed by dihydroxy-acid dehydratase: ilvD (MSIM_21020).
5. 3-Methyl-2-oxobutanoic acid <=> L-Valine. L-Valine + 2-Oxoglutarate <=> 3-Methyl-2-oxobutanoic acid + L-Glutamate (R01214, EC 2.6.1.42). Catalysed by branched-chain amino acid aminotransferase: ilvE (MSIM_45740).
6. New starting compound: 2-Oxobutanoate => (S)-2-Aceto-2-hydroxybutanoate. Pyruvate + 2-Oxobutanoate <=> (S)-2-Aceto-2-hydroxybutanoate + CO2 (R08648, EC 2.2.1.6). Catalysed by acetolactate synthase I/II/III large subunit: ilvB1, MSIM_15500, MSIM_20390, MSIM_22300, ilvX, alsS; acetolactate synthase I/III small subunit: ilvH.
7. (S)-2-Aceto-2-hydroxybutanoate <=> (R)-3-Hydroxy-3-methyl-2-oxopentanoate (R05069, EC 1.1.1.86). Catalysed by ketol-acid reductoisomerase: ilvC.
8. (R)-3-Hydroxy-3-methyl-2-oxopentanoate => (R)-2,3-Dihydroxy-3-methylpentanoate. (R)-2,3-Dihydroxy-3-methylpentanoate + NADP+ <=> (R)-3-Hydroxy-3-methyl-2-oxopentanoate + NADPH + H+ (R05068, EC 1.1.1.86). Catalysed by ketol-acid reductoisomerase: ilvC.
9. (R)-2,3-Dihydroxy-3-methylpentanoate => (S)-3-Methyl-2-oxopentanoic acid. (R)-2,3-Dihydroxy-3-methylpentanoate <=> (S)-3-Methyl-2-oxopentanoic acid + H2O (R05070, EC 4.2.1.9). Catalysed by dihydroxy-acid dehydratase: ilvD.
10. (S)-3-Methyl-2-oxopentanoic acid <=> L-Isoleucine. L-Isoleucine + 2-Oxoglutarate <=> (S)-3-Methyl-2-oxopentanoic acid + L-Glutamate (R02199, EC 2.6.1.42). Catalysed by branched-chain amino acid aminotransferase: ilvE.

[Reaction sequence 2]
1. L-Aspartate => 4-Phospho-L-aspartate. ATP + L-Aspartate <=> ADP + 4-Phospho-L-aspartate (R00480, EC 2.7.2.4). Catalysed by aspartate kinase: ask (MSIM_27380).
2. 4-Phospho-L-aspartate => L-Aspartate 4-semialdehyde. L-Aspartate 4-semialdehyde + Orthophosphate + NADP+ <=> 4-Phospho-L-aspartate + NADPH + H+ (R02291, EC 1.2.1.11). Catalysed by aspartate-semialdehyde dehydrogenase: asd (MSIM_27390).
3. L-Aspartate 4-semialdehyde => (2S,4S)-4-Hydroxy-2,3,4,5-tetrahydrodipicolinate. L-Aspartate 4-semialdehyde + Pyruvate <=> (2S,4S)-4-Hydroxy-2,3,4,5-tetrahydrodipicolinate + H2O (R10147, EC 4.3.3.7). Catalysed by 4-hydroxy-tetrahydrodipicolinate synthase: MSIM_03510, dapA (MSIM_05450), MSIM_40380.
4. (2S,4S)-4-Hydroxy-2,3,4,5-tetrahydrodipicolinate => 2,3,4,5-Tetrahydrodipicolinate. 2,3,4,5-Tetrahydrodipicolinate + NAD+ + H2O <=> (2S,4S)-4-Hydroxy-2,3,4,5-tetrahydrodipicolinate + NADH + H+ (R04198, EC 1.17.1.8). Catalysed by 4-hydroxy-tetrahydrodipicolinate reductase: dapB_1 (MSIM_05710), dapB_2 (MSIM_05760). Alternatively: 2,3,4,5-Tetrahydrodipicolinate + NADP+ + H2O <=> (2S,4S)-4-Hydroxy-2,3,4,5-tetrahydrodipicolinate + NADPH + H+ (R04199, EC 1.17.1.8). Catalysed by 4-hydroxy-tetrahydrodipicolinate reductase: dapB_1, dapB_2.
5. 2,3,4,5-Tetrahydrodipicolinate => N-Succinyl-2-L-amino-6-oxoheptanedioate. Succinyl-CoA + 2,3,4,5-Tetrahydrodipicolinate + H2O <=> CoA + N-Succinyl-2-L-amino-6-oxoheptanedioate (R04365, EC 2.3.1.117). Catalysed by 2,3,4,5-tetrahydropyridine-2,6-dicarboxylate N-succinyltransferase: dapD (MSIM_38520).
6. N-Succinyl-2-L-amino-6-oxoheptanedioate => N-Succinyl-LL-2,6-diaminoheptanedioate. N-Succinyl-LL-2,6-diaminoheptanedioate + 2-Oxoglutarate <=> N-Succinyl-2-L-amino-6-oxoheptanedioate + L-Glutamate (R04475, EC 2.6.1.17). Catalysed by acetylornithine/N-succinyldiaminopimelate aminotransferase: argD (MSIM_00250); N-succinyldiaminopimelate aminotransferase: MSIM_32630.
7. N-Succinyl-LL-2,6-diaminoheptanedioate => LL-2,6-Diaminoheptanedioate. N-Succinyl-LL-2,6-diaminoheptanedioate + H2O <=> Succinate + LL-2,6-Diaminoheptanedioate (R02734, EC 3.5.1.18). Catalysed by succinyl-diaminopimelate desuccinylase: dapE (MSIM_38530).
8. LL-2,6-Diaminoheptanedioate <=> meso-2,6-Diaminoheptanedioate (R02735, EC 5.1.1.7). Catalysed by diaminopimelate epimerase: dapF (MSIM_05220).
9. meso-2,6-Diaminoheptanedioate => L-Lysine. meso-2,6-Diaminoheptanedioate <=> L-Lysine + CO2 (R00451, EC 4.1.1.20). Catalysed by diaminopimelate decarboxylase: lysA_1 (MSIM_26930), lysA_2 (MSIM_36710), lysA_3 (MSIM_39600).

[Reaction sequence 3 (genes listed for only part of it)]
1. L-Aspartate => 4-Phospho-L-aspartate. Reaction R00480 (ask), as in step 1 of reaction sequence 2.
2. 4-Phospho-L-aspartate => L-Aspartate 4-semialdehyde. Reaction R02291 (asd), as in step 2 of reaction sequence 2.
3. L-Aspartate 4-semialdehyde => L-Homoserine. L-Homoserine + NAD+ <=> L-Aspartate 4-semialdehyde + NADH + H+ (R01773, EC 1.1.1.3). Catalysed by homoserine dehydrogenase: hom (MSIM_39610). Alternatively: L-Homoserine + NADP+ <=> L-Aspartate 4-semialdehyde + NADPH + H+ (R01775, EC 1.1.1.3). Catalysed by homoserine dehydrogenase: hom.
4. L-Homoserine => O-Succinyl-L-homoserine. Succinyl-CoA + L-Homoserine <=> CoA + O-Succinyl-L-homoserine (R01777, EC 2.3.1.46). Catalysed by homoserine O-acetyltransferase/O-succinyltransferase: metX (MSIM_14190), MSIM_39570.
5. O-Succinyl-L-homoserine => L-Cystathionine. O-Succinyl-L-homoserine + L-Cysteine <=> L-Cystathionine + Succinate (R03260, EC 2.5.1.48). Catalysed by cystathionine gamma-synthase: metB (MSIM_37140).
6. From the product of step 3: L-Homoserine => O-Phospho-L-homoserine. ATP + L-Homoserine <=> ADP + O-Phospho-L-homoserine (R01771, EC 2.7.1.39). Catalysed by homoserine kinase: thrB (MSIM_39630).
7. O-Phospho-L-homoserine => L-Cystathionine. Reaction R13363. No gene is listed for this step.
8. L-Cystathionine => L-Homocysteine. L-Cystathionine + H2O <=> L-Homocysteine + Ammonia + Pyruvate (R01286, EC 4.4.1.13). Catalysed by cysteine-S-conjugate beta-lyase: MSIM_44450.
9. L-Homocysteine => L-Methionine. 5-Methyltetrahydrofolate + L-Homocysteine <=> Tetrahydrofolate + L-Methionine (R00946, EC 2.1.1.13). Catalysed by 5-methyltetrahydrofolate--homocysteine methyltransferase: MSIM_46910. Alternatively: 5-Methyltetrahydropteroyltri-L-glutamate + L-Homocysteine <=> Tetrahydropteroyltri-L-glutamate + L-Methionine (R04405, EC 2.1.1.14). Catalysed by 5-methyltetrahydropteroyltriglutamate--homocysteine methyltransferase: metE (MSIM_37750).

[Reaction sequence 4]
1. 5-Phospho-alpha-D-ribose 1-diphosphate => 1-(5-Phospho-D-ribosyl)-ATP. 1-(5-Phospho-D-ribosyl)-ATP + Diphosphate <=> ATP + 5-Phospho-alpha-D-ribose 1-diphosphate (R01071, EC 2.4.2.17). Catalysed by ATP phosphoribosyltransferase: hisG (MSIM_47070).
2. 1-(5-Phospho-D-ribosyl)-ATP => Phosphoribosyl-AMP. 1-(5-Phospho-D-ribosyl)-ATP + H2O <=> Phosphoribosyl-AMP + Diphosphate (R04035, EC 3.6.1.31). Catalysed by phosphoribosyl-ATP pyrophosphohydrolase: hisE (MSIM_47060).
3. Phosphoribosyl-AMP => 5-(5-Phospho-D-ribosylaminoformimino)-1-(5-phosphoribosyl)-imidazole-4-carboxamide. Phosphoribosyl-AMP + H2O <=> 5-(5-Phospho-D-ribosylaminoformimino)-1-(5-phosphoribosyl)-imidazole-4-carboxamide (R04037, EC 3.5.4.19). Catalysed by phosphoribosyl-AMP cyclohydrolase: hisI (MSIM_00940).
4. 5-(5-Phospho-D-ribosylaminoformimino)-1-(5-phosphoribosyl)-imidazole-4-carboxamide <=> N-(5'-Phospho-D-1'-ribulosylformimino)-5-amino-1-(5''-phospho-D-ribosyl)-4-imidazolecarboxamide (R04640, EC 5.3.1.16). Catalysed by phosphoribosyl isomerase A: priA_1 (MSIM_00970).
5. N-(5'-Phospho-D-1'-ribulosylformimino)-5-amino-1-(5''-phospho-D-ribosyl)-4-imidazolecarboxamide => D-erythro-1-(Imidazol-4-yl)glycerol 3-phosphate. N-(5'-Phospho-D-1'-ribulosylformimino)-5-amino-1-(5''-phospho-D-ribosyl)-4-imidazolecarboxamide + L-Glutamine <=> D-erythro-1-(Imidazol-4-yl)glycerol 3-phosphate + 1-(5'-Phosphoribosyl)-5-amino-4-imidazolecarboxamide + L-Glutamate (R04558, EC 4.3.2.10). Catalysed by imidazole glycerol-phosphate synthase subunit HisF: hisF (MSIM_00950); imidazole glycerol-phosphate synthase subunit HisH: hisH (MSIM_00980).
6. D-erythro-1-(Imidazol-4-yl)glycerol 3-phosphate => 3-(Imidazol-4-yl)-2-oxopropyl phosphate. D-erythro-1-(Imidazol-4-yl)glycerol 3-phosphate <=> 3-(Imidazol-4-yl)-2-oxopropyl phosphate + H2O (R03457, EC 4.2.1.19). Catalysed by imidazoleglycerol-phosphate dehydratase: hisB (MSIM_00990).
7. 3-(Imidazol-4-yl)-2-oxopropyl phosphate => L-Histidinol phosphate. L-Histidinol phosphate + 2-Oxoglutarate <=> 3-(Imidazol-4-yl)-2-oxopropyl phosphate + L-Glutamate (R03243, EC 2.6.1.9). Catalysed by histidinol-phosphate aminotransferase: hisC (MSIM_01000), MSIM_15470, pat (MSIM_26310), MSIM_45390.
8. L-Histidinol phosphate => L-Histidinol. L-Histidinol phosphate + H2O <=> L-Histidinol + Orthophosphate (R03013, EC 3.1.3.15). Catalysed by histidinol-phosphatase: MSIM_10800.
9. L-Histidinol => L-Histidinal. L-Histidinol + NAD+ <=> L-Histidinal + NADH + H+ (R03012, EC 1.1.1.23). Catalysed by histidinol dehydrogenase: hisD (MSIM_01010).
10. L-Histidinal => L-Histidine. L-Histidinal + H2O + NAD+ <=> L-Histidine + NADH + H+ (R01163, EC 1.1.1.23). Catalysed by histidinol dehydrogenase: hisD.

[Reaction sequence 5]
1. Glycerone phosphate <=> D-Glyceraldehyde 3-phosphate. D-Glyceraldehyde 3-phosphate <=> Glycerone phosphate (R01015, EC 5.3.1.1). Catalysed by triosephosphate isomerase (TIM): tpiA (MSIM_02390).
2. D-Glyceraldehyde 3-phosphate <=> 3-Phospho-D-glyceroyl phosphate. D-Glyceraldehyde 3-phosphate + Orthophosphate + NAD+ <=> 3-Phospho-D-glyceroyl phosphate + NADH + H+ (R01061, EC 1.2.1.12). Catalysed by glyceraldehyde 3-phosphate dehydrogenase (phosphorylating): gap (MSIM_02410).
3. 3-Phospho-D-glyceroyl phosphate <=> 3-Phospho-D-glycerate. ATP + 3-Phospho-D-glycerate <=> ADP + 3-Phospho-D-glyceroyl phosphate (R01512, EC 2.7.2.3). Catalysed by phosphoglycerate kinase: pgk (MSIM_02400).
4. 3-Phospho-D-glycerate <=> 2-Phospho-D-glycerate. 2-Phospho-D-glycerate <=> 3-Phospho-D-glycerate (R01518, EC 5.4.2.11). Catalysed by 2,3-bisphosphoglycerate-dependent phosphoglycerate mutase: gpmA (MSIM_17650).
5. 2-Phospho-D-glycerate <=> Phosphoenolpyruvate. 2-Phospho-D-glycerate <=> Phosphoenolpyruvate + H2O (R00658, EC 4.2.1.11). Catalysed by enolase 1/2/3: eno (MSIM_36760).
6. Phosphoenolpyruvate => Pyruvate. ATP + Pyruvate <=> ADP + Phosphoenolpyruvate (R00200, EC 2.7.1.40). Catalysed by pyruvate kinase: pykA (MSIM_00810), MSIM_06140.

[Reaction sequence 6]
1. L-Glutamate => N-Acetyl-L-glutamate. Acetyl-CoA + L-Glutamate <=> CoA + N-Acetyl-L-glutamate (R00259, EC 2.3.1.1). Catalysed by amino-acid N-acetyltransferase: MSIM_05390; glutamate N-acetyltransferase / amino-acid N-acetyltransferase: argJ (MSIM_00270); N-acetylglutamate synthase: MSIM_18330.
2. N-Acetyl-L-glutamate => N-Acetyl-L-glutamate 5-phosphate. ATP + N-Acetyl-L-glutamate <=> ADP + N-Acetyl-L-glutamate 5-phosphate (R02649, EC 2.7.2.8). Catalysed by acetylglutamate kinase: argB (MSIM_00260).
3. N-Acetyl-L-glutamate 5-phosphate => N-Acetyl-L-glutamate 5-semialdehyde. N-Acetyl-L-glutamate 5-semialdehyde + Orthophosphate + NADP+ <=> N-Acetyl-L-glutamate 5-phosphate + NADPH + H+ (R03443, EC 1.2.1.38). Catalysed by N-acetyl-gamma-glutamyl-phosphate reductase: argC (MSIM_00280).
4. N-Acetyl-L-glutamate 5-semialdehyde => N-Acetylornithine. N-Acetylornithine + 2-Oxoglutarate <=> N-Acetyl-L-glutamate 5-semialdehyde + L-Glutamate (R02283, EC 2.6.1.11). Catalysed by acetylornithine/N-succinyldiaminopimelate aminotransferase: argD.
5. N-Acetylornithine => L-Ornithine. N-Acetylornithine + L-Glutamate <=> L-Ornithine + N-Acetyl-L-glutamate (R02282, EC 2.3.1.35). Catalysed by glutamate N-acetyltransferase / amino-acid N-acetyltransferase: argJ.

[Reaction sequence 7]
1. D-Fructose 6-phosphate + D-Glyceraldehyde 3-phosphate <=> D-Erythrose 4-phosphate + D-Xylulose 5-phosphate (R01067, EC 2.2.1.1). Catalysed by transketolase: tkt (MSIM_02300).
2. D-Erythrose 4-phosphate + D-Fructose 6-phosphate <=> Sedoheptulose 7-phosphate + D-Glyceraldehyde 3-phosphate. Sedoheptulose 7-phosphate + D-Glyceraldehyde 3-phosphate <=> D-Erythrose 4-phosphate + D-Fructose 6-phosphate (R08575, EC 2.2.1.2). Catalysed by transaldolase: tal_1 (MSIM_02310), tal_2 (MSIM_33410).
3. Sedoheptulose 7-phosphate + D-Glyceraldehyde 3-phosphate <=> D-Ribose 5-phosphate + D-Xylulose 5-phosphate (R01641, EC 2.2.1.1). Catalysed by transketolase: tkt.
4. D-Xylulose 5-phosphate <=> D-Ribulose 5-phosphate. D-Ribulose 5-phosphate <=> D-Xylulose 5-phosphate (R01529, EC 5.1.3.1). Catalysed by ribulose-phosphate 3-epimerase: rpe (MSIM_02620).
5. D-Ribulose 5-phosphate <=> D-Ribose 5-phosphate. D-Ribose 5-phosphate <=> D-Ribulose 5-phosphate (R01056, EC 5.3.1.6). Catalysed by ribose 5-phosphate isomerase B: rpiB (MSIM_41630).

[Reaction sequence 8]
1. 3-Phospho-D-glycerate <=> 3-Phosphonooxypyruvate. 3-Phospho-D-glycerate + NAD+ <=> 3-Phosphonooxypyruvate + NADH + H+ (R01513, EC 1.1.1.95). Catalysed by D-3-phosphoglycerate dehydrogenase / 2-oxoglutarate reductase: serA (MSIM_08260), serA2 (MSIM_15610), MSIM_35770.
2. 3-Phosphonooxypyruvate <=> O-Phospho-L-serine. O-Phospho-L-serine + 2-Oxoglutarate <=> 3-Phosphonooxypyruvate + L-Glutamate (R04173, EC 2.6.1.52). Catalysed by phosphoserine aminotransferase: serC (MSIM_33010).
3. O-Phospho-L-serine => L-Serine. O-Phospho-L-serine + H2O <=> L-Serine + Orthophosphate (R00582, EC 3.1.3.3). Catalysed by phosphoserine phosphatase: MSIM_08850.

[Reaction sequence 9]
1. Oxaloacetate + Acetyl-CoA => Citrate. Citrate + CoA <=> Acetyl-CoA + H2O + Oxaloacetate (R00351, EC 2.3.3.1, 2.3.3.5). Catalysed by citrate synthase: citA (MSIM_33050), gltA2 (MSIM_33080), prpC (MSIM_37720).
2. Citrate => Isocitrate. Citrate <=> cis-Aconitate + H2O (R01325, EC 4.2.1.3). Catalysed by aconitate hydratase: acn (MSIM_02070). Then: Isocitrate <=> cis-Aconitate + H2O (R01900, EC 4.2.1.3). Catalysed by aconitate hydratase: acn. Alternatively: Citrate <=> Isocitrate (R01324, EC 4.2.1.3). Catalysed by aconitate hydratase: acn.
3. Isocitrate => 2-Oxoglutarate. Isocitrate + NADP+ <=> Oxalosuccinate + NADPH + H+ (R01899, EC 1.1.1.42). Catalysed by isocitrate dehydrogenase: icd2 (MSIM_14170). Then: Oxalosuccinate <=> 2-Oxoglutarate + CO2 (R00268, EC 1.1.1.42). Catalysed by isocitrate dehydrogenase: icd2. Alternatively: Isocitrate + NADP+ <=> 2-Oxoglutarate + CO2 + NADPH + H+ (R00267, EC 1.1.1.42). Catalysed by isocitrate dehydrogenase: icd2.

[Reaction sequence 10]
1. L-Glutamate => L-Glutamyl 5-phosphate. ATP + L-Glutamate <=> ADP + L-Glutamyl 5-phosphate (R00239, EC 2.7.2.11). Catalysed by glutamate 5-kinase: proB (MSIM_41860).
2. L-Glutamyl 5-phosphate => L-Glutamate 5-semialdehyde. L-Glutamate 5-semialdehyde + Orthophosphate + NADP+ <=> L-Glutamyl 5-phosphate + NADPH + H+ (R03313, EC 1.2.1.41). Catalysed by glutamate-5-semialdehyde dehydrogenase: proA (MSIM_42020).
3. L-Glutamate 5-semialdehyde => (S)-1-Pyrroline-5-carboxylate. L-Glutamate 5-semialdehyde <=> (S)-1-Pyrroline-5-carboxylate + H2O (R03314). Non-enzymatic.
4. (S)-1-Pyrroline-5-carboxylate => L-Proline. L-Proline + NADP+ <=> (S)-1-Pyrroline-5-carboxylate + NADPH + H+ (R01251, EC 1.5.1.2). Catalysed by pyrroline-5-carboxylate reductase: proC (MSIM_17530).

[Reaction sequence 11]
1. Carbamoyl phosphate + L-Ornithine => L-Citrulline. Carbamoyl phosphate + L-Ornithine <=> Orthophosphate + L-Citrulline (R01398, EC 2.1.3.3). Catalysed by ornithine carbamoyltransferase: argF (MSIM_00240).
2. L-Citrulline + L-Aspartate => N-(L-Arginino)succinate. ATP + L-Citrulline + L-Aspartate <=> AMP + Diphosphate + N-(L-Arginino)succinate (R01954, EC 6.3.4.5). Catalysed by argininosuccinate synthase: argG (MSIM_00220).
3. N-(L-Arginino)succinate => L-Arginine + Fumarate. N-(L-Arginino)succinate <=> Fumarate + L-Arginine (R01086, EC 4.3.2.1). Catalysed by argininosuccinate lyase: argH (MSIM_00210).

[Reaction sequence 12]
1. L-Serine => O-Acetyl-L-serine. L-Serine + Acetyl-CoA <=> O-Acetyl-L-serine + CoA (R00586, EC 2.3.1.30). Catalysed by serine O-acetyltransferase: cysE (MSIM_42980).
2. O-Acetyl-L-serine + Hydrogen sulfide => L-Cysteine. O-Acetyl-L-serine + Hydrogen sulfide <=> L-Cysteine + Acetate (R00897, EC 2.5.1.47). Catalysed by cysteine synthase: MSIM_27860, cysK (MSIM_42990).

[Reaction sequence 13 (genes listed for only part of it)]
1. Phosphoenolpyruvate + D-Erythrose 4-phosphate => 2-Dehydro-3-deoxy-D-arabino-heptonate 7-phosphate. Phosphoenolpyruvate + D-Erythrose 4-phosphate + H2O <=> 2-Dehydro-3-deoxy-D-arabino-heptonate 7-phosphate + Orthophosphate (R01826, EC 2.5.1.54). Catalysed by 3-deoxy-7-phosphoheptulonate synthase: aroG (MSIM_46080), aroF (MSIM_48710).
2. 2-Dehydro-3-deoxy-D-arabino-heptonate 7-phosphate => 3-Dehydroquinate. 2-Dehydro-3-deoxy-D-arabino-heptonate 7-phosphate <=> 3-Dehydroquinate + Orthophosphate (R03083, EC 4.2.3.4). Catalysed by 3-dehydroquinate synthase: aroB (MSIM_03270).
3. 3-Dehydroquinate => 3-Dehydroshikimate. 3-Dehydroquinate <=> 3-Dehydroshikimate + H2O (R03084, EC 4.2.1.10). Catalysed by 3-dehydroquinate dehydratase II: aroQ (MSIM_03260).
4. 3-Dehydroshikimate => Shikimate. Reaction R02413. No gene is listed for this step.
5. Shikimate => Shikimate 3-phosphate. ATP + Shikimate <=> ADP + Shikimate 3-phosphate (R02412, EC 2.7.1.71). Catalysed by shikimate kinase: aroK_1 (MSIM_03280).
6. Shikimate 3-phosphate => 5-O-(1-Carboxyvinyl)-3-phosphoshikimate. Phosphoenolpyruvate + Shikimate 3-phosphate <=> Orthophosphate + 5-O-(1-Carboxyvinyl)-3-phosphoshikimate (R03460, EC 2.5.1.19). Catalysed by 3-phosphoshikimate 1-carboxyvinyltransferase: aroA (MSIM_12490).
7. 5-O-(1-Carboxyvinyl)-3-phosphoshikimate => Chorismate. 5-O-(1-Carboxyvinyl)-3-phosphoshikimate <=> Chorismate + Orthophosphate (R01714, EC 4.2.3.5). Catalysed by chorismate synthase: aroC (MSIM_03290).

[Reaction sequence 14 (genes listed for only part of it)]
1. Chorismate => Anthranilate. Chorismate + Ammonia <=> Anthranilate + Pyruvate + H2O (R00985, EC 4.1.3.27). Catalysed by anthranilate synthase component I: trpE (MSIM_00890). Alternatively: Chorismate + L-Glutamine <=> Anthranilate + Pyruvate + L-Glutamate (R00986, EC 4.1.3.27). Catalysed by anthranilate synthase component I: trpE.
2. Anthranilate => N-(5-Phospho-D-ribosyl)anthranilate. Reaction R01073. No gene is listed for this step.
3. N-(5-Phospho-D-ribosyl)anthranilate <=> 1-(2-Carboxyphenylamino)-1-deoxy-D-ribulose 5-phosphate (R03509, EC 5.3.1.24). Catalysed by phosphoribosyl isomerase A: priA_1.
4. 1-(2-Carboxyphenylamino)-1-deoxy-D-ribulose 5-phosphate => Indoleglycerol phosphate. 1-(2-Carboxyphenylamino)-1-deoxy-D-ribulose 5-phosphate <=> Indoleglycerol phosphate + CO2 + H2O (R03508, EC 4.1.1.48). Catalysed by indole-3-glycerol phosphate synthase: trpC (MSIM_00870).
5. Indoleglycerol phosphate => L-Tryptophan. L-Serine + Indoleglycerol phosphate <=> L-Tryptophan + D-Glyceraldehyde 3-phosphate + H2O (R02722, EC 4.2.1.20). Catalysed by tryptophan synthase alpha chain: trpA (MSIM_00850); tryptophan synthase beta chain: trpB_1 (MSIM_00860); tryptophan synthase beta chain: trpB_2 (MSIM_37780).

[Reaction sequence 15]
1. Chorismate <=> Prephenate (R01715, EC 5.4.99.5). Catalysed by chorismate mutase: MSIM_23870, MSIM_34680, MSIM_50870.
2. Prephenate => Phenylpyruvate. Prephenate <=> Phenylpyruvate + H2O + CO2 (R01373, EC 4.2.1.51, 4.2.1.91). Catalysed by cyclohexadienyl dehydratase: MSIM_23850; prephenate dehydratase: pheA (MSIM_25680).
3. Phenylpyruvate => L-Phenylalanine. L-Phenylalanine + 2-Oxoglutarate <=> Phenylpyruvate + L-Glutamate (R00694, EC 2.6.1.9). Catalysed by histidinol-phosphate aminotransferase: hisC, MSIM_15470, pat, MSIM_45390.

[Reaction sequence 16]
1. Chorismate => Prephenate. Reaction R01715 (MSIM_23870, MSIM_34680, MSIM_50870), as in step 1 of reaction sequence 15.
2. Prephenate => 3-(4-Hydroxyphenyl)pyruvate. Prephenate + NAD+ <=> 3-(4-Hydroxyphenyl)pyruvate + CO2 + NADH + H+ (R01728, EC 1.3.1.12). Catalysed by prephenate dehydrogenase: tyrA (MSIM_26550).
3. 3-(4-Hydroxyphenyl)pyruvate => L-Tyrosine. L-Tyrosine + 2-Oxoglutarate <=> 3-(4-Hydroxyphenyl)pyruvate + L-Glutamate (R00734, EC 2.6.1.9). Catalysed by histidinol-phosphate aminotransferase: hisC, MSIM_15470, pat, MSIM_45390.

[Reaction sequence 17 (genes listed for only part of it)]
1. Pyruvate => (R)-2-Methylmalate. Reaction R07399. No gene is listed for this step.
2. (R)-2-Methylmalate => 2-Methylmaleate. (R)-2-Methylmalate <=> 2-Methylmaleate + H2O (R03896, EC 4.2.1.35). Catalysed by 3-isopropylmalate/(R)-2-methylmalate dehydratase large subunit: leuC (MSIM_08190); 3-isopropylmalate/(R)-2-methylmalate dehydratase small subunit: leuD (MSIM_08180).
3. 2-Methylmaleate => D-erythro-3-Methylmalate. 2-Methylmaleate + H2O <=> D-erythro-3-Methylmalate (R03898, EC 4.2.1.35). Catalysed by 3-isopropylmalate/(R)-2-methylmalate dehydratase large subunit: leuC; 3-isopropylmalate/(R)-2-methylmalate dehydratase small subunit: leuD.
4. D-erythro-3-Methylmalate => 2-Oxobutanoate. 2-Oxobutanoate + CO2 + NADH + H+ <=> D-erythro-3-Methylmalate + NAD+ (R00994, EC 1.1.1.85). Catalysed by 3-isopropylmalate dehydrogenase: leuB (MSIM_08250).

[Reaction sequence 18 (genes listed for only part of it)]
1. D-Ribulose 5-phosphate + Formaldehyde <=> D-arabino-Hex-3-ulose 6-phosphate. Reaction R05338. No gene is listed for this step.
2. D-arabino-Hex-3-ulose 6-phosphate <=> D-Fructose 6-phosphate. Reaction R05339. No gene is listed for this step.
3. D-Fructose 6-phosphate <=> D-Fructose 1,6-bisphosphate. ATP + D-Fructose 6-phosphate <=> ADP + D-Fructose 1,6-bisphosphate (R00756, EC 2.7.1.11). Catalysed by ATP-dependent phosphofructokinase / diphosphate-dependent phosphofructokinase: pfkA (MSIM_08380).
4. D-Fructose 1,6-bisphosphate <=> D-Glyceraldehyde 3-phosphate. D-Fructose 1,6-bisphosphate <=> Glycerone phosphate + D-Glyceraldehyde 3-phosphate (R01068, EC 4.1.2.13). Catalysed by fructose-bisphosphate aldolase, class I: MSIM_23370; fructose-bisphosphate aldolase, class II: fba (MSIM_18880).

[Further reactions]
- L-Threonine => 2-Oxobutanoate. L-Threonine <=> 2-Oxobutanoate + Ammonia (R00996, EC 4.3.1.19). Catalysed by threonine dehydratase: ilvA (MSIM_01300).
- L-Methionine => S-Adenosyl-L-methionine. Orthophosphate + Diphosphate + S-Adenosyl-L-methionine <=> ATP + L-Methionine + H2O (R00177, EC 2.5.1.6). Catalysed by S-adenosylmethionine synthetase: metK (MSIM_02860).
- S-Adenosyl-L-homocysteine => S-Ribosyl-L-homocysteine. S-Adenosyl-L-homocysteine + H2O <=> S-Ribosyl-L-homocysteine + Adenine (R00194, EC 3.2.2.9). Catalysed by adenosylhomocysteine nucleosidase: mtnN (MSIM_22640).
- O-Phospho-L-homoserine => L-Threonine. O-Phospho-L-homoserine + H2O <=> L-Threonine + Orthophosphate (R01466, EC 4.2.3.1). Catalysed by threonine synthase: thrC (MSIM_39620).
- L-Arogenate => L-Phenylalanine. L-Arogenate <=> L-Phenylalanine + H2O + CO2 (R00691, EC 4.2.1.51, 4.2.1.91). Catalysed by cyclohexadienyl dehydratase: MSIM_23850; prephenate dehydratase: pheA.
- L-Serine + L-Homocysteine => L-Cystathionine. L-Serine + L-Homocysteine <=> L-Cystathionine + H2O (R01290, EC 4.2.1.22). Catalysed by cystathionine beta-synthase: cbs (MSIM_37120).
- D-Ribose 5-phosphate => 5-Phospho-alpha-D-ribose 1-diphosphate. ATP + D-Ribose 5-phosphate <=> AMP + 5-Phospho-alpha-D-ribose 1-diphosphate (R01049, EC 2.7.6.1). Catalysed by ribose-phosphate pyrophosphokinase: prs (MSIM_36670).
- Pyruvate => Oxaloacetate. ATP + Pyruvate + HCO3- <=> ADP + Orthophosphate + Oxaloacetate (R00344, EC 6.4.1.1). Catalysed by pyruvate carboxylase: pca (MSIM_07950).
- 3-Methyl-2-oxobutanoic acid => alpha-Isopropylmalate. alpha-Isopropylmalate + CoA <=> Acetyl-CoA + 3-Methyl-2-oxobutanoic acid + H2O (R01213, EC 2.3.3.13). Catalysed by 2-isopropylmalate synthase: leuA (MSIM_27370).
- alpha-Isopropylmalate => (2R,3S)-3-Isopropylmalate. (2R,3S)-3-Isopropylmalate <=> alpha-Isopropylmalate (R10170, EC 4.2.1.33). Catalysed by 3-isopropylmalate/(R)-2-methylmalate dehydratase large subunit: leuC; 3-isopropylmalate/(R)-2-methylmalate dehydratase small subunit: leuD.
- (2R,3S)-3-Isopropylmalate => 4-Methyl-2-oxopentanoate. (2R,3S)-3-Isopropylmalate + NAD+ <=> 4-Methyl-2-oxopentanoate + CO2 + NADH + H+ (R10052, EC 1.1.1.85). Catalysed by 3-isopropylmalate dehydrogenase: leuB.
- L-Aspartate => L-Asparagine. ATP + L-Aspartate + L-Glutamine + H2O <=> AMP + Diphosphate + L-Asparagine + L-Glutamate (R00578, EC 6.3.5.4). Catalysed by asparagine synthase (glutamine-hydrolysing): asnB_1 (MSIM_44110), asnB_2 (MSIM_45830).
- L-Glutamate => L-Glutamine. ATP + L-Glutamate + Ammonia <=> ADP + Orthophosphate + L-Glutamine (R00253, EC 6.3.1.2). Catalysed by glutamine synthetase: glnT (MSIM_28420), glnA2 (MSIM_45490), glnA1 (MSIM_45600), glnA3 (MSIM_51050), MSIM_51550, glnN (MSIM_53180).
- L-Glutamine => L-Glutamate. 2 L-Glutamate + NADP+ <=> L-Glutamine + 2-Oxoglutarate + NADPH + H+ (R00114, EC 1.4.1.13). Catalysed by glutamate synthase (NADPH) large chain: gltB (MSIM_25450); glutamate synthase (NADPH) small chain: gltD (MSIM_25460).
- Glycine <=> L-Serine. 5,10-Methylenetetrahydrofolate + Glycine + H2O <=> Tetrahydrofolate + L-Serine (R00945, EC 2.1.2.1). Catalysed by glycine hydroxymethyltransferase: glyA1 (MSIM_37280).
- L-Serine => Pyruvate. L-Serine <=> Pyruvate + Ammonia (R00220, EC 4.3.1.19). Catalysed by threonine dehydratase: ilvA.
- 2-Oxoglutarate <=> L-Glutamate. L-Alanine + 2-Oxoglutarate <=> Pyruvate + L-Glutamate (R00258, EC 2.6.1.2). Catalysed by alanine-synthesizing transaminase: aspC (MSIM_19330).
- (S)-1-Pyrroline-5-carboxylate => L-Proline. L-Proline + NAD+ <=> (S)-1-Pyrroline-5-carboxylate + NADH + H+ (R01248, EC 1.5.1.2). Catalysed by pyrroline-5-carboxylate reductase: proC.
- O-Phospho-L-serine => L-Cysteine. O-Phospho-L-serine + Hydrogen sulfide <=> L-Cysteine + Orthophosphate (R07274, EC 2.5.1.47). Catalysed by cysteine synthase: MSIM_27860, cysK.
- L-Histidinol => L-Histidine. L-Histidinol + 2 NAD+ + H2O <=> L-Histidine + 2 NADH + 2 H+ (R01158, EC 1.1.1.23). Catalysed by histidinol dehydrogenase: hisD.
- L-Leucine <=> 4-Methyl-2-oxopentanoate. L-Leucine + 2-Oxoglutarate <=> 4-Methyl-2-oxopentanoate + L-Glutamate (R01090, EC 2.6.1.42). Catalysed by branched-chain amino acid aminotransferase: ilvE.

This pathway is Biosynthesis of amino acids - Mycobacterium simiae.
KEGG pathway msim01230
Class: Pathway map

[Modules complete in this genome]
- Valine/isoleucine biosynthesis, pyruvate => valine / 2-oxobutanoate => isoleucine (M00019)
- Serine biosynthesis, glycerate-3P => serine (M00020)
- Cysteine biosynthesis, serine => cysteine (M00021)
- Histidine biosynthesis, PRPP => histidine (M00026)
- Ornithine biosynthesis, glutamate => ornithine (M00028)
- Citrate cycle, first carbon oxidation, oxaloacetate => 2-oxoglutarate (M00010)
- Glycolysis, core module involving three-carbon compounds (M00002)
- PRPP biosynthesis, ribose-5P => PRPP (M00005)
- Pentose phosphate pathway, non-oxidative phase, fructose-6P => ribose-5P (M00007)
- Proline biosynthesis, glutamate => proline (M00015)
- Lysine biosynthesis, succinyl-DAP pathway, aspartate => lysine (M00016)
- Methionine biosynthesis, aspartate => homoserine => methionine (M00017)
- Threonine biosynthesis, aspartate => homoserine => threonine (M00018)
- Isoleucine biosynthesis, threonine => 2-oxobutanoate => isoleucine (M00570)
- Leucine biosynthesis, 2-oxoisovalerate => 2-oxoisocaproate (M00432)
- Arginine biosynthesis, ornithine => arginine (M00844)
